Organism: Homo sapiens

Associated metabolites
PC(16:1(9Z)/22:6(4Z,7Z,10Z,13E,15E,19Z)-OH(17)); PC(16:1(9Z)/22:6(4Z,7Z,11E,13Z,15E,19Z)-2OH(10S,17)); PC(16:1(9Z)/22:6(4Z,8Z,10Z,13Z,16Z,19Z)-OH(7)); PC(16:1(9Z)/22:6(5Z,7Z,10Z,13Z,16Z,19Z)-OH(4)); PC(16:1(9Z)/22:6(5Z,8E,10Z,13Z,15E,19Z)-2OH(7S, 17S)); PC(16:1(9Z)/5-iso PGF2VI); PC(16:1(9Z)/6 keto-PGF1alpha); PC(16:1(9Z)/LTE4); PC(16:1(9Z)/PGD1); PC(16:1(9Z)/PGD2); PC(16:1(9Z)/PGE1); PC(16:1(9Z)/PGE2); PC(16:1(9Z)/PGF1alpha); PC(16:1(9Z)/PGF2alpha); PC(16:1(9Z)/PGJ2); PC(16:1(9Z)/TXB2); PC(17:0/18:1(12Z)-2OH(9,10)); PC(17:0/18:1(12Z)-O(9S,10R)); PC(17:0/18:1(9Z)-O(12,13)); PC(17:0/18:2(10E,12Z)+=O(9)); PC(17:0/18:2(9Z,11E)+=O(13)); PC(17:0/18:3(10,12,15)-OH(9)); PC(17:0/18:3(9,11,15)-OH(13)); PC(17:0/20:3(5Z,11Z,14Z)-O(8,9)); PC(17:0/20:3(5Z,8Z,11Z)-O(14R,15S)); PC(17:0/20:3(5Z,8Z,14Z)-O(11S,12R)); PC(17:0/20:3(6,8,11)-OH(5)); PC(17:0/20:3(8Z,11Z,14Z)-2OH(5,6)); PC(17:0/20:3(8Z,11Z,14Z)-O(5,6)); PC(17:0/20:4(5E,8Z,12Z,14Z)-OH(11R)); PC(17:0/20:4(5Z,7E,11Z,14Z)-OH(9)); PC(17:0/20:4(5Z,8Z,10E,14Z)-OH(12S)); PC(17:0/20:4(5Z,8Z,11Z,13E)+=O(15)); PC(17:0/20:4(5Z,8Z,11Z,13E)-OH(15S)); PC(17:0/20:4(5Z,8Z,11Z,14Z)-OH(16R)); PC(17:0/20:4(5Z,8Z,11Z,14Z)-OH(17)); PC(17:0/20:4(5Z,8Z,11Z,14Z)-OH(18R)); PC(17:0/20:4(5Z,8Z,11Z,14Z)-OH(19S)); PC(17:0/20:4(5Z,8Z,11Z,14Z)-OH(20)); PC(17:0/20:4(6E,8Z,11Z,13E)-2OH(5S,15S)); PC(17:0/20:4(6E,8Z,11Z,14Z)+=O(5)); PC(17:0/20:4(6E,8Z,11Z,14Z)-OH(5S)); PC(17:0/20:4(6Z,8E,10E,14Z)-2OH(5S,12R)); PC(17:0/20:4(7E,9E,11Z,13E)-3OH(5S,6R,15S)); PC(17:0/20:4(8Z,11Z,14Z,17Z)-2OH(5S,6R)); PC(17:0/20:5(5Z,8Z,10E,14Z,17Z)-OH(12)); PC(17:0/20:5(5Z,8Z,11Z,14Z,16E)-OH(18)); PC(17:0/20:5(5Z,8Z,11Z,14Z,16E)-OH(18R)); PC(17:0/20:5(6E,8Z,11Z,14Z,17Z)-OH(5)); PC(17:0/20:5(7Z,9Z,11E,13E,17Z)-3OH(5,6,15)); PC(17:0/22:5(4Z,7Z,10Z,13Z,19Z)-O(16,17)); PC(17:0/22:6(4Z,7Z,10Z,12E,16Z,19Z)-OH(14)); PC(17:0/22:6(4Z,7Z,10Z,13E,15E,19Z)-OH(17)); PC(17:0/22:6(4Z,7Z,10Z,13Z,16Z,19Z)); PC(17:0/22:6(4Z,7Z,11E,13Z,15E,19Z)-2OH(10S,17)); PC(17:0/22:6(4Z,8Z,10Z,13Z,16Z,19Z)-OH(7)); PC(17:0/22:6(5Z,7Z,10Z,13Z,16Z,19Z)-OH(4)); PC(17:0/22:6(5Z,8E,10Z,13Z,15E,19Z)-2OH(7S, 17S)); PC(17:0/5-iso PGF2VI); PC(17:0/6 keto-PGF1alpha); PC(17:0/LTE4); PC(17:0/PGD1); PC(17:0/PGD2); PC(17:0/PGE1); PC(17:0/PGE2); PC(17:0/PGF1alpha); PC(17:0/PGF2alpha); PC(17:0/PGJ2); PC(17:0/TXB2); PC(17:2(9Z,12Z)/0:0); PC(17:2(9Z,12Z)/22:4(7Z,10Z,13Z,16Z)); PC(18:0/18:1(12Z)-2OH(9,10)); PC(18:0/18:1(12Z)-O(9S,10R)); PC(18:0/18:1(9Z)-O(12,13)); PC(18:0/18:2(10E,12Z)+=O(9)); PC(18:0/18:2(9Z,11E)+=O(13)); PC(18:0/18:3(10,12,15)-OH(9)); PC(18:0/18:3(9,11,15)-OH(13)); PC(18:0/20:3(5Z,11Z,14Z)-O(8,9)); PC(18:0/20:3(5Z,8Z,11Z)-O(14R,15S)); PC(18:0/20:3(5Z,8Z,14Z)-O(11S,12R)); PC(18:0/20:3(6,8,11)-OH(5)); PC(18:0/20:3(8Z,11Z,14Z)-2OH(5,6)); PC(18:0/20:3(8Z,11Z,14Z)-O(5,6)); PC(18:0/20:4(5E,8Z,12Z,14Z)-OH(11R)); PC(18:0/20:4(5Z,7E,11Z,14Z)-OH(9)); PC(18:0/20:4(5Z,8Z,10E,14Z)-OH(12S)); PC(18:0/20:4(5Z,8Z,11Z,13E)+=O(15)); PC(18:0/20:4(5Z,8Z,11Z,13E)-OH(15S)); PC(18:0/20:4(5Z,8Z,11Z,14Z)-OH(16R)); PC(18:0/20:4(5Z,8Z,11Z,14Z)-OH(17)); PC(18:0/20:4(5Z,8Z,11Z,14Z)-OH(18R)); PC(18:0/20:4(5Z,8Z,11Z,14Z)-OH(19S)); PC(18:0/20:4(5Z,8Z,11Z,14Z)-OH(20)); PC(18:0/20:4(6E,8Z,11Z,13E)-2OH(5S,15S)); PC(18:0/20:4(6E,8Z,11Z,14Z)+=O(5)); PC(18:0/20:4(6E,8Z,11Z,14Z)-OH(5S)); PC(18:0/20:4(6Z,8E,10E,14Z)-2OH(5S,12R)); PC(18:0/20:4(7E,9E,11Z,13E)-3OH(5S,6R,15S)); PC(18:0/20:4(8Z,11Z,14Z,17Z)-2OH(5S,6R)); PC(18:0/20:5(5Z,8Z,10E,14Z,17Z)-OH(12)); PC(18:0/20:5(5Z,8Z,11Z,14Z,16E)-OH(18)); PC(18:0/20:5(5Z,8Z,11Z,14Z,16E)-OH(18R)); PC(18:0/20:5(6E,8Z,11Z,14Z,17Z)-OH(5)); PC(18:0/20:5(7Z,9Z,11E,13E,17Z)-3OH(5,6,15)); PC(18:0/22:5(4Z,7Z,10Z,13Z,19Z)-O(16,17)); PC(18:0/22:6(4Z,7Z,10Z,12E,16Z,19Z)-OH(14)); PC(18:0/22:6(4Z,7Z,10Z,13E,15E,19Z)-OH(17)); PC(18:0/22:6(4Z,7Z,11E,13Z,15E,19Z)-2OH(10S,17)); PC(18:0/22:6(4Z,8Z,10Z,13Z,16Z,19Z)-OH(7)); PC(18:0/22:6(5Z,7Z,10Z,13Z,16Z,19Z)-OH(4)); PC(18:0/22:6(5Z,8E,10Z,13Z,15E,19Z)-2OH(7S, 17S)); PC(18:0/5-iso PGF2VI); PC(18:0/6 keto-PGF1alpha); PC(18:0/LTE4); PC(18:0/PGD1); PC(18:0/PGD2); PC(18:0/PGE1); PC(18:0/PGE2); PC(18:0/PGF1alpha); PC(18:0/PGF2alpha); PC(18:0/PGJ2); PC(18:0/TXB2); PC(18:1(11Z)/18:1(12Z)-2OH(9,10)); PC(18:1(11Z)/18:1(12Z)-O(9S,10R)); PC(18:1(11Z)/18:1(9Z)-O(12,13)); PC(18:1(11Z)/18:2(10E,12Z)+=O(9)); PC(18:1(11Z)/18:2(9Z,11E)+=O(13)); PC(18:1(11Z)/18:3(10,12,15)-OH(9)); PC(18:1(11Z)/18:3(9,11,15)-OH(13)); PC(18:1(11Z)/20:3(5Z,11Z,14Z)-O(8,9)); PC(18:1(11Z)/20:3(5Z,8Z,11Z)-O(14R,15S)); PC(18:1(11Z)/20:3(5Z,8Z,14Z)-O(11S,12R)); PC(18:1(11Z)/20:3(6,8,11)-OH(5)); PC(18:1(11Z)/20:3(8Z,11Z,14Z)-2OH(5,6)); PC(18:1(11Z)/20:3(8Z,11Z,14Z)-O(5,6)); PC(18:1(11Z)/20:4(5E,8Z,12Z,14Z)-OH(11R)); PC(18:1(11Z)/20:4(5Z,7E,11Z,14Z)-OH(9)); PC(18:1(11Z)/20:4(5Z,8Z,10E,14Z)-OH(12S)); PC(18:1(11Z)/20:4(5Z,8Z,11Z,13E)+=O(15)); PC(18:1(11Z)/20:4(5Z,8Z,11Z,13E)-OH(15S)); PC(18:1(11Z)/20:4(5Z,8Z,11Z,14Z)-OH(16R)); PC(18:1(11Z)/20:4(5Z,8Z,11Z,14Z)-OH(17)); PC(18:1(11Z)/20:4(5Z,8Z,11Z,14Z)-OH(18R)); PC(18:1(11Z)/20:4(5Z,8Z,11Z,14Z)-OH(19S)); PC(18:1(11Z)/20:4(5Z,8Z,11Z,14Z)-OH(20)); PC(18:1(11Z)/20:4(6E,8Z,11Z,13E)-2OH(5S,15S)); PC(18:1(11Z)/20:4(6E,8Z,11Z,14Z)+=O(5)); PC(18:1(11Z)/20:4(6E,8Z,11Z,14Z)-OH(5S)); PC(18:1(11Z)/20:4(6Z,8E,10E,14Z)-2OH(5S,12R)); PC(18:1(11Z)/20:4(7E,9E,11Z,13E)-3OH(5S,6R,15S)); PC(18:1(11Z)/20:4(8Z,11Z,14Z,17Z)-2OH(5S,6R)); PC(18:1(11Z)/20:5(5Z,8Z,10E,14Z,17Z)-OH(12)); PC(18:1(11Z)/20:5(5Z,8Z,11Z,14Z,16E)-OH(18)); PC(18:1(11Z)/20:5(5Z,8Z,11Z,14Z,16E)-OH(18R)); PC(18:1(11Z)/20:5(6E,8Z,11Z,14Z,17Z)-OH(5)); PC(18:1(11Z)/20:5(7Z,9Z,11E,13E,17Z)-3OH(5,6,15)); PC(18:1(11Z)/22:5(4Z,7Z,10Z,13Z,19Z)-O(16,17)); PC(18:1(11Z)/22:6(4Z,7Z,10Z,12E,16Z,19Z)-OH(14)); PC(18:1(11Z)/22:6(4Z,7Z,10Z,13E,15E,19Z)-OH(17)); PC(18:1(11Z)/22:6(4Z,7Z,11E,13Z,15E,19Z)-2OH(10S,17)); PC(18:1(11Z)/22:6(4Z,8Z,10Z,13Z,16Z,19Z)-OH(7)); PC(18:1(11Z)/22:6(5Z,7Z,10Z,13Z,16Z,19Z)-OH(4)); PC(18:1(11Z)/22:6(5Z,8E,10Z,13Z,15E,19Z)-2OH(7S, 17S)); PC(18:1(11Z)/5-iso PGF2VI); PC(18:1(11Z)/6 keto-PGF1alpha); PC(18:1(11Z)/LTE4); PC(18:1(11Z)/PGD1); PC(18:1(11Z)/PGD2); PC(18:1(11Z)/PGE1); PC(18:1(11Z)/PGE2); PC(18:1(11Z)/PGF1alpha); PC(18:1(11Z)/PGF2alpha); PC(18:1(11Z)/PGJ2); PC(18:1(11Z)/TXB2); PC(18:1(12Z)-2OH(9,10)/14:0); PC(18:1(12Z)-2OH(9,10)/14:1(9Z)); PC(18:1(12Z)-2OH(9,10)/15:0); PC(18:1(12Z)-2OH(9,10)/16:0); PC(18:1(12Z)-2OH(9,10)/16:1(9Z)); PC(18:1(12Z)-2OH(9,10)/17:0); PC(18:1(12Z)-2OH(9,10)/18:0); PC(18:1(12Z)-2OH(9,10)/18:1(11Z)); PC(18:1(12Z)-2OH(9,10)/18:1(9Z)); PC(18:1(12Z)-2OH(9,10)/18:2(9Z,12Z)); PC(18:1(12Z)-2OH(9,10)/18:3(6Z,9Z,12Z)); PC(18:1(12Z)-2OH(9,10)/18:3(9Z,12Z,15Z)); PC(18:1(12Z)-2OH(9,10)/18:4(6Z,9Z,12Z,15Z)); PC(18:1(12Z)-2OH(9,10)/20:0); PC(18:1(12Z)-2OH(9,10)/20:1(11Z)); PC(18:1(12Z)-2OH(9,10)/20:2(11Z,14Z)); PC(18:1(12Z)-2OH(9,10)/20:3(5Z,8Z,11Z)); PC(18:1(12Z)-2OH(9,10)/20:3(8Z,11Z,14Z)); PC(18:1(12Z)-2OH(9,10)/20:4(5Z,8Z,11Z,14Z)); PC(18:1(12Z)-2OH(9,10)/20:4(8Z,11Z,14Z,17Z)); PC(18:1(12Z)-2OH(9,10)/20:5(5Z,8Z,11Z,14Z,17Z)); PC(18:1(12Z)-2OH(9,10)/22:0); PC(18:1(12Z)-2OH(9,10)/22:1(13Z)); PC(18:1(12Z)-2OH(9,10)/22:2(13Z,16Z)); PC(18:1(12Z)-2OH(9,10)/22:3(10Z,13Z,16Z)); PC(18:1(12Z)-2OH(9,10)/22:4(7Z,10Z,13Z,16Z)); PC(18:1(12Z)-2OH(9,10)/22:5(4Z,7Z,10Z,13Z,16Z)); PC(18:1(12Z)-2OH(9,10)/22:5(7Z,10Z,13Z,16Z,19Z)); PC(18:1(12Z)-2OH(9,10)/22:6(4Z,7Z,10Z,13Z,16Z,19Z)); PC(18:1(12Z)-2OH(9,10)/24:0); PC(18:1(12Z)-2OH(9,10)/24:1(15Z)); PC(18:1(12Z)-2OH(9,10)/2:0); PC(18:1(12Z)-2OH(9,10)/DiMe(11,3)); PC(18:1(12Z)-2OH(9,10)/DiMe(11,5)); PC(18:1(12Z)-2OH(9,10)/DiMe(13,5)); PC(18:1(12Z)-2OH(9,10)/DiMe(9,3)); PC(18:1(12Z)-2OH(9,10)/DiMe(9,5)); PC(18:1(12Z)-2OH(9,10)/P-16:0); PC(18:1(12Z)-2OH(9,10)/P-18:0); PC(18:1(12Z)-2OH(9,10)/P-18:1(11Z)); PC(18:1(12Z)-2OH(9,10)/P-18:1(9Z)); PC(18:1(12Z)-O(9S,10R)/14:0); PC(18:1(12Z)-O(9S,10R)/14:1(9Z)); PC(18:1(12Z)-O(9S,10R)/15:0); PC(18:1(12Z)-O(9S,10R)/16:0); PC(18:1(12Z)-O(9S,10R)/16:1(9Z)); PC(18:1(12Z)-O(9S,10R)/17:0); PC(18:1(12Z)-O(9S,10R)/18:0); PC(18:1(12Z)-O(9S,10R)/18:1(11Z)); PC(18:1(12Z)-O(9S,10R)/18:1(9Z)); PC(18:1(12Z)-O(9S,10R)/18:2(9Z,12Z)); PC(18:1(12Z)-O(9S,10R)/18:3(6Z,9Z,12Z)); PC(18:1(12Z)-O(9S,10R)/18:3(9Z,12Z,15Z)); PC(18:1(12Z)-O(9S,10R)/18:4(6Z,9Z,12Z,15Z)); PC(18:1(12Z)-O(9S,10R)/20:0); PC(18:1(12Z)-O(9S,10R)/20:1(11Z)); PC(18:1(12Z)-O(9S,10R)/20:2(11Z,14Z)); PC(18:1(12Z)-O(9S,10R)/20:3(5Z,8Z,11Z)); PC(18:1(12Z)-O(9S,10R)/20:3(8Z,11Z,14Z)); PC(18:1(12Z)-O(9S,10R)/20:4(5Z,8Z,11Z,14Z)); PC(18:1(12Z)-O(9S,10R)/20:4(8Z,11Z,14Z,17Z)); PC(18:1(12Z)-O(9S,10R)/20:5(5Z,8Z,11Z,14Z,17Z)); PC(18:1(12Z)-O(9S,10R)/22:0); PC(18:1(12Z)-O(9S,10R)/22:1(13Z)); PC(18:1(12Z)-O(9S,10R)/22:2(13Z,16Z)); PC(18:1(12Z)-O(9S,10R)/22:3(10Z,13Z,16Z)); PC(18:1(12Z)-O(9S,10R)/22:4(7Z,10Z,13Z,16Z)); PC(18:1(12Z)-O(9S,10R)/22:5(4Z,7Z,10Z,13Z,16Z)); PC(18:1(12Z)-O(9S,10R)/22:5(7Z,10Z,13Z,16Z,19Z)); PC(18:1(12Z)-O(9S,10R)/22:6(4Z,7Z,10Z,13Z,16Z,19Z)); PC(18:1(12Z)-O(9S,10R)/24:0); PC(18:1(12Z)-O(9S,10R)/24:1(15Z)); PC(18:1(12Z)-O(9S,10R)/2:0); PC(18:1(12Z)-O(9S,10R)/DiMe(11,3)); PC(18:1(12Z)-O(9S,10R)/DiMe(11,5)); PC(18:1(12Z)-O(9S,10R)/DiMe(13,5)); PC(18:1(12Z)-O(9S,10R)/DiMe(9,3)); PC(18:1(12Z)-O(9S,10R)/DiMe(9,5)); PC(18:1(12Z)-O(9S,10R)/P-16:0); PC(18:1(12Z)-O(9S,10R)/P-18:0); PC(18:1(12Z)-O(9S,10R)/P-18:1(11Z)); PC(18:1(12Z)-O(9S,10R)/P-18:1(9Z)); PC(18:1(6Z)/0:0); PC(18:1(9Z)-O(12,13)/14:0); PC(18:1(9Z)-O(12,13)/14:1(9Z)); PC(18:1(9Z)-O(12,13)/15:0); PC(18:1(9Z)-O(12,13)/16:0); PC(18:1(9Z)-O(12,13)/16:1(9Z)); PC(18:1(9Z)-O(12,13)/17:0); PC(18:1(9Z)-O(12,13)/18:0); PC(18:1(9Z)-O(12,13)/18:1(11Z)); PC(18:1(9Z)-O(12,13)/18:1(9Z)); PC(18:1(9Z)-O(12,13)/18:2(9Z,12Z)); PC(18:1(9Z)-O(12,13)/18:3(6Z,9Z,12Z)); PC(18:1(9Z)-O(12,13)/18:3(9Z,12Z,15Z)); PC(18:1(9Z)-O(12,13)/18:4(6Z,9Z,12Z,15Z)); PC(18:1(9Z)-O(12,13)/20:0); PC(18:1(9Z)-O(12,13)/20:1(11Z)); PC(18:1(9Z)-O(12,13)/20:2(11Z,14Z)); PC(18:1(9Z)-O(12,13)/20:3(5Z,8Z,11Z)); PC(18:1(9Z)-O(12,13)/20:3(8Z,11Z,14Z)); PC(18:1(9Z)-O(12,13)/20:4(5Z,8Z,11Z,14Z)); PC(18:1(9Z)-O(12,13)/20:4(8Z,11Z,14Z,17Z)); PC(18:1(9Z)-O(12,13)/20:5(5Z,8Z,11Z,14Z,17Z)); PC(18:1(9Z)-O(12,13)/22:0); PC(18:1(9Z)-O(12,13)/22:1(13Z)); PC(18:1(9Z)-O(12,13)/22:2(13Z,16Z)); PC(18:1(9Z)-O(12,13)/22:3(10Z,13Z,16Z)); PC(18:1(9Z)-O(12,13)/22:4(7Z,10Z,13Z,16Z)); PC(18:1(9Z)-O(12,13)/22:5(4Z,7Z,10Z,13Z,16Z)); PC(18:1(9Z)-O(12,13)/22:5(7Z,10Z,13Z,16Z,19Z)); PC(18:1(9Z)-O(12,13)/22:6(4Z,7Z,10Z,13Z,16Z,19Z)); PC(18:1(9Z)-O(12,13)/24:0); PC(18:1(9Z)-O(12,13)/24:1(15Z)); PC(18:1(9Z)-O(12,13)/2:0); PC(18:1(9Z)-O(12,13)/DiMe(11,3)); PC(18:1(9Z)-O(12,13)/DiMe(11,5)); PC(18:1(9Z)-O(12,13)/DiMe(13,5)); PC(18:1(9Z)-O(12,13)/DiMe(9,3)); PC(18:1(9Z)-O(12,13)/DiMe(9,5)); PC(18:1(9Z)-O(12,13)/P-16:0); PC(18:1(9Z)-O(12,13)/P-18:0); PC(18:1(9Z)-O(12,13)/P-18:1(11Z)); PC(18:1(9Z)-O(12,13)/P-18:1(9Z)); PC(18:1(9Z)/17:0); PC(18:1(9Z)/18:1(12Z)-2OH(9,10)); PC(18:1(9Z)/18:1(12Z)-O(9S,10R)); PC(18:1(9Z)/18:1(9Z)-O(12,13)); PC(18:1(9Z)/18:2(10E,12Z)+=O(9)); PC(18:1(9Z)/18:2(6Z,9Z)); PC(18:1(9Z)/18:2(9Z,11E)+=O(13)); PC(18:1(9Z)/18:3(10,12,15)-OH(9)); PC(18:1(9Z)/18:3(9,11,15)-OH(13)); PC(18:1(9Z)/20:3(5Z,11Z,14Z)-O(8,9)); PC(18:1(9Z)/20:3(5Z,8Z,11Z)-O(14R,15S)); PC(18:1(9Z)/20:3(5Z,8Z,14Z)-O(11S,12R)); PC(18:1(9Z)/20:3(6,8,11)-OH(5)); PC(18:1(9Z)/20:3(8Z,11Z,14Z)-2OH(5,6)); PC(18:1(9Z)/20:3(8Z,11Z,14Z)-O(5,6)); PC(18:1(9Z)/20:4(5E,8Z,12Z,14Z)-OH(11R)); PC(18:1(9Z)/20:4(5Z,7E,11Z,14Z)-OH(9)); PC(18:1(9Z)/20:4(5Z,8Z,10E,14Z)-OH(12S)); PC(18:1(9Z)/20:4(5Z,8Z,11Z,13E)+=O(15)); PC(18:1(9Z)/20:4(5Z,8Z,11Z,13E)-OH(15S)); PC(18:1(9Z)/20:4(5Z,8Z,11Z,14Z)-OH(16R)); PC(18:1(9Z)/20:4(5Z,8Z,11Z,14Z)-OH(17)); PC(18:1(9Z)/20:4(5Z,8Z,11Z,14Z)-OH(18R)); PC(18:1(9Z)/20:4(5Z,8Z,11Z,14Z)-OH(19S)); PC(18:1(9Z)/20:4(5Z,8Z,11Z,14Z)-OH(20)); PC(18:1(9Z)/20:4(6E,8Z,11Z,13E)-2OH(5S,15S)); PC(18:1(9Z)/20:4(6E,8Z,11Z,14Z)+=O(5)); PC(18:1(9Z)/20:4(6E,8Z,11Z,14Z)-OH(5S)); PC(18:1(9Z)/20:4(6Z,8E,10E,14Z)-2OH(5S,12R)); PC(18:1(9Z)/20:4(7E,9E,11Z,13E)-3OH(5S,6R,15S)); PC(18:1(9Z)/20:4(8Z,11Z,14Z,17Z)-2OH(5S,6R)); PC(18:1(9Z)/20:5(5Z,8Z,10E,14Z,17Z)-OH(12)); PC(18:1(9Z)/20:5(5Z,8Z,11Z,14Z,16E)-OH(18)); PC(18:1(9Z)/20:5(5Z,8Z,11Z,14Z,16E)-OH(18R)); PC(18:1(9Z)/20:5(6E,8Z,11Z,14Z,17Z)-OH(5)); PC(18:1(9Z)/20:5(7Z,9Z,11E,13E,17Z)-3OH(5,6,15)); PC(18:1(9Z)/22:5(4Z,7Z,10Z,13Z,19Z)-O(16,17)); PC(18:1(9Z)/22:6(4Z,7Z,10Z,12E,16Z,19Z)-OH(14)); PC(18:1(9Z)/22:6(4Z,7Z,10Z,13E,15E,19Z)-OH(17)); PC(18:1(9Z)/22:6(4Z,7Z,11E,13Z,15E,19Z)-2OH(10S,17)); PC(18:1(9Z)/22:6(4Z,8Z,10Z,13Z,16Z,19Z)-OH(7)); PC(18:1(9Z)/22:6(5Z,7Z,10Z,13Z,16Z,19Z)-OH(4)); PC(18:1(9Z)/22:6(5Z,8E,10Z,13Z,15E,19Z)-2OH(7S, 17S)); PC(18:1(9Z)/5-iso PGF2VI); PC(18:1(9Z)/6 keto-PGF1alpha); PC(18:1(9Z)/LTE4); PC(18:1(9Z)/PGD1); PC(18:1(9Z)/PGD2); PC(18:1(9Z)/PGE1); PC(18:1(9Z)/PGE2); PC(18:1(9Z)/PGF1alpha); PC(18:1(9Z)/PGF2alpha); PC(18:1(9Z)/PGJ2); PC(18:1(9Z)/TXB2); PC(18:1(9Z)e/2:0); PC(18:2(10E,12Z)+=O(9)/14:0); PC(18:2(10E,12Z)+=O(9)/14:1(9Z)); PC(18:2(10E,12Z)+=O(9)/15:0); PC(18:2(10E,12Z)+=O(9)/16:0); PC(18:2(10E,12Z)+=O(9)/16:1(9Z)); PC(18:2(10E,12Z)+=O(9)/17:0); PC(18:2(10E,12Z)+=O(9)/18:0); PC(18:2(10E,12Z)+=O(9)/18:1(11Z)); PC(18:2(10E,12Z)+=O(9)/18:1(9Z)); PC(18:2(10E,12Z)+=O(9)/18:2(9Z,12Z)); PC(18:2(10E,12Z)+=O(9)/18:3(6Z,9Z,12Z)); PC(18:2(10E,12Z)+=O(9)/18:3(9Z,12Z,15Z)); PC(18:2(10E,12Z)+=O(9)/18:4(6Z,9Z,12Z,15Z)); PC(18:2(10E,12Z)+=O(9)/20:0); PC(18:2(10E,12Z)+=O(9)/20:1(11Z)); PC(18:2(10E,12Z)+=O(9)/20:2(11Z,14Z)); PC(18:2(10E,12Z)+=O(9)/20:3(5Z,8Z,11Z)); PC(18:2(10E,12Z)+=O(9)/20:3(8Z,11Z,14Z)); PC(18:2(10E,12Z)+=O(9)/20:4(5Z,8Z,11Z,14Z)); PC(18:2(10E,12Z)+=O(9)/20:4(8Z,11Z,14Z,17Z)); PC(18:2(10E,12Z)+=O(9)/20:5(5Z,8Z,11Z,14Z,17Z)); PC(18:2(10E,12Z)+=O(9)/22:0); PC(18:2(10E,12Z)+=O(9)/22:1(13Z)); PC(18:2(10E,12Z)+=O(9)/22:2(13Z,16Z)); PC(18:2(10E,12Z)+=O(9)/22:3(10Z,13Z,16Z)); PC(18:2(10E,12Z)+=O(9)/22:4(7Z,10Z,13Z,16Z)); PC(18:2(10E,12Z)+=O(9)/22:5(4Z,7Z,10Z,13Z,16Z)); PC(18:2(10E,12Z)+=O(9)/22:5(7Z,10Z,13Z,16Z,19Z)); PC(18:2(10E,12Z)+=O(9)/22:6(4Z,7Z,10Z,13Z,16Z,19Z)); PC(18:2(10E,12Z)+=O(9)/24:0); PC(18:2(10E,12Z)+=O(9)/24:1(15Z)); PC(18:2(10E,12Z)+=O(9)/2:0); PC(18:2(10E,12Z)+=O(9)/DiMe(11,3)); PC(18:2(10E,12Z)+=O(9)/DiMe(11,5)); PC(18:2(10E,12Z)+=O(9)/DiMe(13,5)); PC(18:2(10E,12Z)+=O(9)/DiMe(9,3)); PC(18:2(10E,12Z)+=O(9)/DiMe(9,5)); PC(18:2(10E,12Z)+=O(9)/P-16:0); PC(18:2(10E,12Z)+=O(9)/P-18:0); PC(18:2(10E,12Z)+=O(9)/P-18:1(11Z)); PC(18:2(10E,12Z)+=O(9)/P-18:1(9Z)); PC(18:2(9Z,11E)+=O(13)/14:0); PC(18:2(9Z,11E)+=O(13)/14:1(9Z)); PC(18:2(9Z,11E)+=O(13)/15:0); PC(18:2(9Z,11E)+=O(13)/16:0); PC(18:2(9Z,11E)+=O(13)/16:1(9Z)); PC(18:2(9Z,11E)+=O(13)/17:0); PC(18:2(9Z,11E)+=O(13)/18:0); PC(18:2(9Z,11E)+=O(13)/18:1(11Z)); PC(18:2(9Z,11E)+=O(13)/18:1(9Z)); PC(18:2(9Z,11E)+=O(13)/18:2(9Z,12Z)); PC(18:2(9Z,11E)+=O(13)/18:3(6Z,9Z,12Z)); PC(18:2(9Z,11E)+=O(13)/18:3(9Z,12Z,15Z)); PC(18:2(9Z,11E)+=O(13)/18:4(6Z,9Z,12Z,15Z)); PC(18:2(9Z,11E)+=O(13)/20:0); PC(18:2(9Z,11E)+=O(13)/20:1(11Z)); PC(18:2(9Z,11E)+=O(13)/20:2(11Z,14Z)); PC(18:2(9Z,11E)+=O(13)/20:3(5Z,8Z,11Z)); PC(18:2(9Z,11E)+=O(13)/20:3(8Z,11Z,14Z)); PC(18:2(9Z,11E)+=O(13)/20:4(5Z,8Z,11Z,14Z)); PC(18:2(9Z,11E)+=O(13)/20:4(8Z,11Z,14Z,17Z)); PC(18:2(9Z,11E)+=O(13)/20:5(5Z,8Z,11Z,14Z,17Z)); PC(18:2(9Z,11E)+=O(13)/22:0); PC(18:2(9Z,11E)+=O(13)/22:1(13Z)); PC(18:2(9Z,11E)+=O(13)/22:2(13Z,16Z)); PC(18:2(9Z,11E)+=O(13)/22:3(10Z,13Z,16Z)); PC(18:2(9Z,11E)+=O(13)/22:4(7Z,10Z,13Z,16Z)); PC(18:2(9Z,11E)+=O(13)/22:5(4Z,7Z,10Z,13Z,16Z)); PC(18:2(9Z,11E)+=O(13)/22:5(7Z,10Z,13Z,16Z,19Z)); PC(18:2(9Z,11E)+=O(13)/22:6(4Z,7Z,10Z,13Z,16Z,19Z)); PC(18:2(9Z,11E)+=O(13)/24:0); PC(18:2(9Z,11E)+=O(13)/24:1(15Z)); PC(18:2(9Z,11E)+=O(13)/2:0); PC(18:2(9Z,11E)+=O(13)/DiMe(11,3)); PC(18:2(9Z,11E)+=O(13)/DiMe(11,5)); PC(18:2(9Z,11E)+=O(13)/DiMe(13,5)); PC(18:2(9Z,11E)+=O(13)/DiMe(9,3)); PC(18:2(9Z,11E)+=O(13)/DiMe(9,5)); PC(18:2(9Z,11E)+=O(13)/P-16:0); PC(18:2(9Z,11E)+=O(13)/P-18:0); PC(18:2(9Z,11E)+=O(13)/P-18:1(11Z)); PC(18:2(9Z,11E)+=O(13)/P-18:1(9Z)); PC(18:2(9Z,12Z)/17:0); PC(18:2(9Z,12Z)/18:1(12Z)-2OH(9,10)); PC(18:2(9Z,12Z)/18:1(12Z)-O(9S,10R)); PC(18:2(9Z,12Z)/18:1(9Z)-O(12,13)); PC(18:2(9Z,12Z)/18:2(10E,12Z)+=O(9)); PC(18:2(9Z,12Z)/18:2(9Z,11E)+=O(13)); PC(18:2(9Z,12Z)/18:3(10,12,15)-OH(9)); PC(18:2(9Z,12Z)/18:3(9,11,15)-OH(13)); PC(18:2(9Z,12Z)/19:0); PC(18:2(9Z,12Z)/20:3(5Z,11Z,14Z)-O(8,9)); PC(18:2(9Z,12Z)/20:3(5Z,8Z,11Z)-O(14R,15S)); PC(18:2(9Z,12Z)/20:3(5Z,8Z,14Z)-O(11S,12R)); PC(18:2(9Z,12Z)/20:3(6,8,11)-OH(5)); PC(18:2(9Z,12Z)/20:3(8Z,11Z,14Z)-2OH(5,6)); PC(18:2(9Z,12Z)/20:3(8Z,11Z,14Z)-O(5,6)); PC(18:2(9Z,12Z)/20:4(5E,8Z,12Z,14Z)-OH(11R)); PC(18:2(9Z,12Z)/20:4(5Z,7E,11Z,14Z)-OH(9)); PC(18:2(9Z,12Z)/20:4(5Z,8Z,10E,14Z)-OH(12S)); PC(18:2(9Z,12Z)/20:4(5Z,8Z,11Z,13E)+=O(15)); PC(18:2(9Z,12Z)/20:4(5Z,8Z,11Z,13E)-OH(15S)); PC(18:2(9Z,12Z)/20:4(5Z,8Z,11Z,14Z)-OH(16R)); PC(18:2(9Z,12Z)/20:4(5Z,8Z,11Z,14Z)-OH(17)); PC(18:2(9Z,12Z)/20:4(5Z,8Z,11Z,14Z)-OH(18R)); PC(18:2(9Z,12Z)/20:4(5Z,8Z,11Z,14Z)-OH(19S)); PC(18:2(9Z,12Z)/20:4(5Z,8Z,11Z,14Z)-OH(20)); PC(18:2(9Z,12Z)/20:4(6E,8Z,11Z,13E)-2OH(5S,15S)); PC(18:2(9Z,12Z)/20:4(6E,8Z,11Z,14Z)+=O(5)); PC(18:2(9Z,12Z)/20:4(6E,8Z,11Z,14Z)-OH(5S)); PC(18:2(9Z,12Z)/20:4(6Z,8E,10E,14Z)-2OH(5S,12R)); PC(18:2(9Z,12Z)/20:4(7E,9E,11Z,13E)-3OH(5S,6R,15S)); PC(18:2(9Z,12Z)/20:4(8Z,11Z,14Z,17Z)-2OH(5S,6R)); PC(18:2(9Z,12Z)/20:5(5Z,8Z,10E,14Z,17Z)-OH(12)); PC(18:2(9Z,12Z)/20:5(5Z,8Z,11Z,14Z,16E)-OH(18)); PC(18:2(9Z,12Z)/20:5(5Z,8Z,11Z,14Z,16E)-OH(18R)); PC(18:2(9Z,12Z)/20:5(6E,8Z,11Z,14Z,17Z)-OH(5)); PC(18:2(9Z,12Z)/20:5(7Z,9Z,11E,13E,17Z)-3OH(5,6,15)); PC(18:2(9Z,12Z)/22:5(4Z,7Z,10Z,13Z,19Z)-O(16,17)); PC(18:2(9Z,12Z)/22:6(4Z,7Z,10Z,12E,16Z,19Z)-OH(14)); PC(18:2(9Z,12Z)/22:6(4Z,7Z,10Z,13E,15E,19Z)-OH(17)); PC(18:2(9Z,12Z)/22:6(4Z,7Z,11E,13Z,15E,19Z)-2OH(10S,17)); PC(18:2(9Z,12Z)/22:6(4Z,8Z,10Z,13Z,16Z,19Z)-OH(7)); PC(18:2(9Z,12Z)/22:6(5Z,7Z,10Z,13Z,16Z,19Z)-OH(4)); PC(18:2(9Z,12Z)/22:6(5Z,8E,10Z,13Z,15E,19Z)-2OH(7S, 17S)); PC(18:2(9Z,12Z)/5-iso PGF2VI); PC(18:2(9Z,12Z)/6 keto-PGF1alpha); PC(18:2(9Z,12Z)/LTE4); PC(18:2(9Z,12Z)/PGD1); PC(18:2(9Z,12Z)/PGD2); PC(18:2(9Z,12Z)/PGE1); PC(18:2(9Z,12Z)/PGE2); PC(18:2(9Z,12Z)/PGF1alpha); PC(18:2(9Z,12Z)/PGJ2); PC(18:2(9Z,12Z)/TXB2); PC(18:3(10,12,15)-OH(9)/14:0); PC(18:3(10,12,15)-OH(9)/14:1(9Z)); PC(18:3(10,12,15)-OH(9)/15:0); PC(18:3(10,12,15)-OH(9)/16:0); PC(18:3(10,12,15)-OH(9)/16:1(9Z)); PC(18:3(10,12,15)-OH(9)/17:0); PC(18:3(10,12,15)-OH(9)/18:0); PC(18:3(10,12,15)-OH(9)/18:1(11Z)); PC(18:3(10,12,15)-OH(9)/18:1(9Z)); PC(18:3(10,12,15)-OH(9)/18:2(9Z,12Z)); PC(18:3(10,12,15)-OH(9)/18:3(6Z,9Z,12Z)); PC(18:3(10,12,15)-OH(9)/18:3(9Z,12Z,15Z)); PC(18:3(10,12,15)-OH(9)/18:4(6Z,9Z,12Z,15Z)); PC(18:3(10,12,15)-OH(9)/20:0); PC(18:3(10,12,15)-OH(9)/20:1(11Z)); PC(18:3(10,12,15)-OH(9)/20:2(11Z,14Z)); PC(18:3(10,12,15)-OH(9)/20:3(5Z,8Z,11Z)); PC(18:3(10,12,15)-OH(9)/20:3(8Z,11Z,14Z)); PC(18:3(10,12,15)-OH(9)/20:4(5Z,8Z,11Z,14Z)); PC(18:3(10,12,15)-OH(9)/20:4(8Z,11Z,14Z,17Z)); PC(18:3(10,12,15)-OH(9)/20:5(5Z,8Z,11Z,14Z,17Z)); PC(18:3(10,12,15)-OH(9)/22:0); PC(18:3(10,12,15)-OH(9)/22:1(13Z)); PC(18:3(10,12,15)-OH(9)/22:2(13Z,16Z)); PC(18:3(10,12,15)-OH(9)/22:3(10Z,13Z,16Z)); PC(18:3(10,12,15)-OH(9)/22:4(7Z,10Z,13Z,16Z)); PC(18:3(10,12,15)-OH(9)/22:5(4Z,7Z,10Z,13Z,16Z)); PC(18:3(10,12,15)-OH(9)/22:5(7Z,10Z,13Z,16Z,19Z)); PC(18:3(10,12,15)-OH(9)/22:6(4Z,7Z,10Z,13Z,16Z,19Z)); PC(18:3(10,12,15)-OH(9)/24:0); PC(18:3(10,12,15)-OH(9)/24:1(15Z)); PC(18:3(10,12,15)-OH(9)/2:0); PC(18:3(10,12,15)-OH(9)/DiMe(11,3)); PC(18:3(10,12,15)-OH(9)/DiMe(11,5)); PC(18:3(10,12,15)-OH(9)/DiMe(13,5)); PC(18:3(10,12,15)-OH(9)/DiMe(9,3)); PC(18:3(10,12,15)-OH(9)/DiMe(9,5)); PC(18:3(10,12,15)-OH(9)/P-16:0); PC(18:3(10,12,15)-OH(9)/P-18:0); PC(18:3(10,12,15)-OH(9)/P-18:1(11Z)); PC(18:3(10,12,15)-OH(9)/P-18:1(9Z)); PC(18:3(6Z,9Z,12Z)/18:1(12Z)-2OH(9,10)); PC(18:3(6Z,9Z,12Z)/18:1(12Z)-O(9S,10R)); PC(18:3(6Z,9Z,12Z)/18:1(9Z)-O(12,13)); PC(18:3(6Z,9Z,12Z)/18:2(10E,12Z)+=O(9)); PC(18:3(6Z,9Z,12Z)/18:2(9Z,11E)+=O(13)); PC(18:3(6Z,9Z,12Z)/18:3(10,12,15)-OH(9)); PC(18:3(6Z,9Z,12Z)/18:3(9,11,15)-OH(13)); PC(18:3(6Z,9Z,12Z)/20:3(5Z,11Z,14Z)-O(8,9)); PC(18:3(6Z,9Z,12Z)/20:3(5Z,8Z,11Z)-O(14R,15S)); PC(18:3(6Z,9Z,12Z)/20:3(5Z,8Z,14Z)-O(11S,12R)); PC(18:3(6Z,9Z,12Z)/20:3(6,8,11)-OH(5)); PC(18:3(6Z,9Z,12Z)/20:3(8Z,11Z,14Z)-2OH(5,6)); PC(18:3(6Z,9Z,12Z)/20:3(8Z,11Z,14Z)-O(5,6)); PC(18:3(6Z,9Z,12Z)/20:4(5E,8Z,12Z,14Z)-OH(11R)); PC(18:3(6Z,9Z,12Z)/20:4(5Z,7E,11Z,14Z)-OH(9)); PC(18:3(6Z,9Z,12Z)/20:4(5Z,8Z,10E,14Z)-OH(12S)); PC(18:3(6Z,9Z,12Z)/20:4(5Z,8Z,11Z,13E)+=O(15)); PC(18:3(6Z,9Z,12Z)/20:4(5Z,8Z,11Z,13E)-OH(15S)); PC(18:3(6Z,9Z,12Z)/20:4(5Z,8Z,11Z,14Z)-OH(16R)); PC(18:3(6Z,9Z,12Z)/20:4(5Z,8Z,11Z,14Z)-OH(17)); PC(18:3(6Z,9Z,12Z)/20:4(5Z,8Z,11Z,14Z)-OH(18R)); PC(18:3(6Z,9Z,12Z)/20:4(5Z,8Z,11Z,14Z)-OH(19S)); PC(18:3(6Z,9Z,12Z)/20:4(5Z,8Z,11Z,14Z)-OH(20)); PC(18:3(6Z,9Z,12Z)/20:4(6E,8Z,11Z,13E)-2OH(5S,15S)); PC(18:3(6Z,9Z,12Z)/20:4(6E,8Z,11Z,14Z)+=O(5)); PC(18:3(6Z,9Z,12Z)/20:4(6E,8Z,11Z,14Z)-OH(5S)); PC(18:3(6Z,9Z,12Z)/20:4(6Z,8E,10E,14Z)-2OH(5S,12R)); PC(18:3(6Z,9Z,12Z)/20:4(7E,9E,11Z,13E)-3OH(5S,6R,15S)); PC(18:3(6Z,9Z,12Z)/20:4(8Z,11Z,14Z,17Z)-2OH(5S,6R)); PC(18:3(6Z,9Z,12Z)/20:5(5Z,8Z,10E,14Z,17Z)-OH(12)); PC(18:3(6Z,9Z,12Z)/20:5(5Z,8Z,11Z,14Z,16E)-OH(18)); PC(18:3(6Z,9Z,12Z)/20:5(5Z,8Z,11Z,14Z,16E)-OH(18R)); PC(18:3(6Z,9Z,12Z)/20:5(6E,8Z,11Z,14Z,17Z)-OH(5)); PC(18:3(6Z,9Z,12Z)/20:5(7Z,9Z,11E,13E,17Z)-3OH(5,6,15)); PC(18:3(6Z,9Z,12Z)/22:5(4Z,7Z,10Z,13Z,19Z)-O(16,17)); PC(18:3(6Z,9Z,12Z)/22:6(4Z,7Z,10Z,12E,16Z,19Z)-OH(14)); PC(18:3(6Z,9Z,12Z)/22:6(4Z,7Z,10Z,13E,15E,19Z)-OH(17)); PC(18:3(6Z,9Z,12Z)/22:6(4Z,7Z,11E,13Z,15E,19Z)-2OH(10S,17)); PC(18:3(6Z,9Z,12Z)/22:6(4Z,8Z,10Z,13Z,16Z,19Z)-OH(7)); PC(18:3(6Z,9Z,12Z)/22:6(5Z,7Z,10Z,13Z,16Z,19Z)-OH(4)); PC(18:3(6Z,9Z,12Z)/22:6(5Z,8E,10Z,13Z,15E,19Z)-2OH(7S, 17S)); PC(18:3(6Z,9Z,12Z)/5-iso PGF2VI); PC(18:3(6Z,9Z,12Z)/6 keto-PGF1alpha); PC(18:3(6Z,9Z,12Z)/LTE4); PC(18:3(6Z,9Z,12Z)/PGD1); PC(18:3(6Z,9Z,12Z)/PGD2); PC(18:3(6Z,9Z,12Z)/PGE1); PC(18:3(6Z,9Z,12Z)/PGE2); PC(18:3(6Z,9Z,12Z)/PGF1alpha); PC(18:3(6Z,9Z,12Z)/PGF2alpha); PC(18:3(6Z,9Z,12Z)/PGJ2); PC(18:3(6Z,9Z,12Z)/TXB2); PC(18:3(9,11,15)-OH(13)/14:0); PC(18:3(9,11,15)-OH(13)/14:1(9Z)); PC(18:3(9,11,15)-OH(13)/15:0); PC(18:3(9,11,15)-OH(13)/16:0); PC(18:3(9,11,15)-OH(13)/16:1(9Z)); PC(18:3(9,11,15)-OH(13)/17:0); PC(18:3(9,11,15)-OH(13)/18:0); PC(18:3(9,11,15)-OH(13)/18:1(11Z)); PC(18:3(9,11,15)-OH(13)/18:1(9Z)); PC(18:3(9,11,15)-OH(13)/18:2(9Z,12Z)); PC(18:3(9,11,15)-OH(13)/18:3(6Z,9Z,12Z)); PC(18:3(9,11,15)-OH(13)/18:3(9Z,12Z,15Z)); PC(18:3(9,11,15)-OH(13)/18:4(6Z,9Z,12Z,15Z)); PC(18:3(9,11,15)-OH(13)/20:0); PC(18:3(9,11,15)-OH(13)/20:1(11Z)); PC(18:3(9,11,15)-OH(13)/20:2(11Z,14Z)); PC(18:3(9,11,15)-OH(13)/20:3(5Z,8Z,11Z)); PC(18:3(9,11,15)-OH(13)/20:3(8Z,11Z,14Z)); PC(18:3(9,11,15)-OH(13)/20:4(5Z,8Z,11Z,14Z)); PC(18:3(9,11,15)-OH(13)/20:4(8Z,11Z,14Z,17Z)); PC(18:3(9,11,15)-OH(13)/20:5(5Z,8Z,11Z,14Z,17Z)); PC(18:3(9,11,15)-OH(13)/22:0); PC(18:3(9,11,15)-OH(13)/22:1(13Z)); PC(18:3(9,11,15)-OH(13)/22:2(13Z,16Z)); PC(18:3(9,11,15)-OH(13)/22:3(10Z,13Z,16Z)); PC(18:3(9,11,15)-OH(13)/22:4(7Z,10Z,13Z,16Z)); PC(18:3(9,11,15)-OH(13)/22:5(4Z,7Z,10Z,13Z,16Z)); PC(18:3(9,11,15)-OH(13)/22:5(7Z,10Z,13Z,16Z,19Z)); PC(18:3(9,11,15)-OH(13)/22:6(4Z,7Z,10Z,13Z,16Z,19Z)); PC(18:3(9,11,15)-OH(13)/24:0); PC(18:3(9,11,15)-OH(13)/24:1(15Z)); PC(18:3(9,11,15)-OH(13)/2:0); PC(18:3(9,11,15)-OH(13)/DiMe(11,3)); PC(18:3(9,11,15)-OH(13)/DiMe(11,5)); PC(18:3(9,11,15)-OH(13)/DiMe(13,5)); PC(18:3(9,11,15)-OH(13)/DiMe(9,3)); PC(18:3(9,11,15)-OH(13)/DiMe(9,5)); PC(18:3(9,11,15)-OH(13)/P-16:0); PC(18:3(9,11,15)-OH(13)/P-18:0); PC(18:3(9,11,15)-OH(13)/P-18:1(11Z)); PC(18:3(9,11,15)-OH(13)/P-18:1(9Z)); PC(18:3(9Z,12Z,15Z)/18:1(12Z)-2OH(9,10)); PC(18:3(9Z,12Z,15Z)/18:1(12Z)-O(9S,10R)); PC(18:3(9Z,12Z,15Z)/18:1(9Z)-O(12,13)); PC(18:3(9Z,12Z,15Z)/18:2(10E,12Z)+=O(9)); PC(18:3(9Z,12Z,15Z)/18:2(9Z,11E)+=O(13)); PC(18:3(9Z,12Z,15Z)/18:3(10,12,15)-OH(9)); PC(18:3(9Z,12Z,15Z)/18:3(9,11,15)-OH(13)); PC(18:3(9Z,12Z,15Z)/19:0); PC(18:3(9Z,12Z,15Z)/19:1(9Z)); PC(18:3(9Z,12Z,15Z)/20:3(5Z,11Z,14Z)-O(8,9)); PC(18:3(9Z,12Z,15Z)/20:3(5Z,8Z,11Z)-O(14R,15S)); PC(18:3(9Z,12Z,15Z)/20:3(5Z,8Z,14Z)-O(11S,12R)); PC(18:3(9Z,12Z,15Z)/20:3(6,8,11)-OH(5)); PC(18:3(9Z,12Z,15Z)/20:3(8Z,11Z,14Z)-2OH(5,6)); PC(18:3(9Z,12Z,15Z)/20:3(8Z,11Z,14Z)-O(5,6)); PC(18:3(9Z,12Z,15Z)/20:4(5E,8Z,12Z,14Z)-OH(11R)); PC(18:3(9Z,12Z,15Z)/20:4(5Z,7E,11Z,14Z)-OH(9))

Protein: Group XIIB secretory phospholipase A2-like protein (gene PLA2G12B, UniProt Q9BX93, HMDBP00062); also called GXIIB, GXIII sPLA2-like, Group XIII secretory phospholipase A2-like protein, sPLA2-GXIIB (part 4 of 10)